# Biosynthesis of secondary metabolites - Methylomonas methanica (part 2 of 2)
KEGG pathway mmt01110
Organism: Methylomonas methanica (Prokaryotes > Bacteria > other Gammaproteobacteria > Methylomonas)
Projected from a reference pathway through KEGG orthologs, so not all of it need apply to this organism.

[Further reactions]
* Phenylpyruvate <=> L-Phenylalanine. L-Phenylalanine + 2-Oxoglutarate <=> Phenylpyruvate + L-Glutamate (R00694, EC 2.6.1.1, 2.6.1.9). Catalysed by aspartate aminotransferase: Metme_2593; histidinol-phosphate aminotransferase: Metme_0677, Metme_1879.
* Siroheme <=> 12,18-Didecarboxysiroheme. Siroheme <=> 12,18-Didecarboxysiroheme + 2 CO2 (R12000, EC 4.1.1.111). Catalysed by siroheme decarboxylase: Metme_4004, Metme_4005, Metme_4006, Metme_4007.
* L-Arogenate <=> L-Phenylalanine. L-Arogenate <=> L-Phenylalanine + H2O + CO2 (R00691, EC 4.2.1.51). Catalysed by chorismate mutase / prephenate dehydratase: Metme_1878.
* Presqualene diphosphate <=> 4,4'-Diapophytoene. Presqualene diphosphate <=> 4,4'-Diapophytoene + Diphosphate (R09793, EC 2.5.1.96). Catalysed by 4,4'-diapophytoene synthase: Metme_3473.
* 4,4'-Diapophytoene <=> 4,4'-Diaponeurosporene. 4,4'-Diapophytoene + 3 FAD <=> 4,4'-Diaponeurosporene + 3 FADH2 (R07653, EC 1.3.8.2). Catalysed by 4,4'-diapophytoene desaturase: Metme_3722, Metme_3772.
* L-Glutamate + L-Cysteine => gamma-L-Glutamyl-L-cysteine. ATP + L-Glutamate + L-Cysteine <=> ADP + Orthophosphate + gamma-L-Glutamyl-L-cysteine (R00894, EC 6.3.2.2). Catalysed by glutamate---cysteine ligase: Metme_3186.
* trans,trans-Farnesyl diphosphate <=> di-trans,poly-cis-Undecaprenyl diphosphate. trans,trans-Farnesyl diphosphate + 8 Isopentenyl diphosphate <=> di-trans,poly-cis-Undecaprenyl diphosphate + 8 Diphosphate (R06447, EC 2.5.1.31). Catalysed by undecaprenyl diphosphate synthase: Metme_1638.
* S-Farnesyl protein <=> Protein C-terminal S-farnesyl-L-cysteine. S-Farnesyl protein + H2O <=> Protein C-terminal S-farnesyl-L-cysteine + Peptide (R09845, EC 3.4.24.84). Catalysed by STE24 endopeptidase: Metme_0640.
* Acyl-carrier protein + Malonyl-CoA <=> Malonyl-[acyl-carrier protein]. Malonyl-CoA + Acyl-carrier protein <=> CoA + Malonyl-[acyl-carrier protein] (R01626, EC 2.3.1.39). Catalysed by [acyl-carrier-protein] S-malonyltransferase: Metme_1088.
* Acetyl-CoA <=> Malonyl-CoA. ATP + Acetyl-CoA + HCO3- <=> ADP + Orthophosphate + Malonyl-CoA (R00742, EC 6.4.1.2). Catalysed by acetyl-CoA carboxylase, biotin carboxylase subunit: Metme_1744; acetyl-CoA carboxylase carboxyl transferase subunit alpha: Metme_3400; acetyl-CoA carboxylase carboxyl transferase subunit beta: Metme_0607; acetyl-CoA carboxylase biotin carboxyl carrier protein: Metme_1743.
* Acetate <=> Acetyl-CoA. ATP + Acetate + CoA <=> AMP + Diphosphate + Acetyl-CoA (R00235, EC 6.2.1.1). Catalysed by acetyl-CoA synthetase: Metme_2399.
* cis-beta-D-Glucosyl-2-hydroxycinnamate <=> cis-2-Hydroxycinnamate. cis-beta-D-Glucosyl-2-hydroxycinnamate + H2O <=> cis-2-Hydroxycinnamate + D-Glucose (R04998, EC 3.2.1.21). Catalysed by beta-glucosidase: Metme_3603.
* Malonyl-CoA <=> Dodecanoyl-[acyl-carrier protein]. Malonyl-CoA + Acetyl-CoA <=> Dodecanoyl-[acyl-carrier protein] (R11671). Catalysed by 3-oxoacyl-[acyl-carrier protein] reductase: Metme_1089, Metme_4177; [acyl-carrier-protein] S-malonyltransferase: Metme_1088.
* L-Aspartate <=> Oxaloacetate. L-Aspartate + 2-Oxoglutarate <=> Oxaloacetate + L-Glutamate (R00355, EC 2.6.1.1). Catalysed by aspartate aminotransferase: Metme_2593.
* Phosphoenolpyruvate + Glycerone <=> Pyruvate + Glycerone phosphate (R01012, EC 2.7.1.121). Catalysed by phosphoenolpyruvate---glycerone phosphotransferase subunit DhaK: Metme_2605.
* Pyruvate <=> Phosphoenolpyruvate. ATP + Pyruvate + H2O <=> AMP + Phosphoenolpyruvate + Orthophosphate (R00199, EC 2.7.9.2). Catalysed by pyruvate, water dikinase: Metme_3072.
* Pyruvate <=> Phosphoenolpyruvate. ATP + Pyruvate <=> ADP + Phosphoenolpyruvate (R00200, EC 2.7.1.40). Catalysed by pyruvate kinase: Metme_3734.
* Pyruvate <=> Acetyl-CoA. Pyruvate + CoA + NAD+ <=> Acetyl-CoA + CO2 + NADH + H+ (R00209, EC 1.2.1.104). Catalysed by pyruvate dehydrogenase E1 component: Metme_4450; dihydrolipoyl dehydrogenase: Metme_4454; pyruvate dehydrogenase E2 component (dihydrolipoyllysine-residue acetyltransferase): Metme_4451.
* Pyruvate <=> Acetyl-CoA. 2 Reduced ferredoxin + Acetyl-CoA + CO2 + 2 H+ <=> 2 Oxidized ferredoxin + Pyruvate + CoA (R01196, EC 1.2.7.1). Catalysed by pyruvate-ferredoxin/flavodoxin oxidoreductase: Metme_2776.
* 4-Coumarate <=> 4-Hydroxystyrene. 4-Coumarate <=> 4-Hydroxystyrene + CO2 (R02952, EC 4.1.1.102). Catalysed by flavin prenyltransferase: Metme_0741.
* Dopamine <=> 3,4-Dihydroxyphenylacetaldehyde. Dopamine + H2O + Oxygen <=> 3,4-Dihydroxyphenylacetaldehyde + Ammonia + Hydrogen peroxide (R04300, EC 1.4.3.4). Catalysed by monoamine oxidase: Metme_2209.
* L-Tyrosine <=> 3-(4-Hydroxyphenyl)pyruvate. L-Tyrosine + 2-Oxoglutarate <=> 3-(4-Hydroxyphenyl)pyruvate + L-Glutamate (R00734, EC 2.6.1.1, 2.6.1.9). Catalysed by aspartate aminotransferase: Metme_2593; histidinol-phosphate aminotransferase: Metme_0677, Metme_1879.
* Dimethylallyl diphosphate <=> tRNA containing 6-isopentenyladenosine. Dimethylallyl diphosphate + tRNA adenine <=> Diphosphate + tRNA containing 6-isopentenyladenosine (R01122, EC 2.5.1.75). Catalysed by tRNA dimethylallyltransferase: Metme_2587.
* Dimethylallyl diphosphate <=> 1-Hydroxy-2-methyl-2-butenyl 4-diphosphate. Dimethylallyl diphosphate + 2 Oxidized ferredoxin + H2O <=> 1-Hydroxy-2-methyl-2-butenyl 4-diphosphate + 2 Reduced ferredoxin + 2 H+ (R08210, EC 1.17.7.4). Catalysed by 4-hydroxy-3-methylbut-2-en-1-yl diphosphate reductase: Metme_2653.
* Menaquinone <=> Menaquinol. Menaquinone + H+ + NADH <=> Menaquinol + NAD+ (R02964, EC 1.6.5.2). Catalysed by NAD(P)H dehydrogenase (quinone): Metme_0216.
* Phylloquinol <=> Phylloquinone. Phylloquinone + NADH + H+ <=> Phylloquinol + NAD+ (R03816, EC 1.6.5.2). Catalysed by NAD(P)H dehydrogenase (quinone): Metme_0216.
* 2-Oxoglutarate <=> Succinyl-CoA. 2-Oxoglutarate + CoA + NAD+ <=> Succinyl-CoA + CO2 + NADH + H+ (R08549, EC 1.2.1.105). Catalysed by 2-oxoglutarate dehydrogenase E1 component: Metme_1900; dihydrolipoyl dehydrogenase: Metme_4454; 2-oxoglutarate dehydrogenase E2 component (dihydrolipoamide succinyltransferase): Metme_1899.
* L-Glutamate <=> 2-Oxoglutarate. 2 L-Glutamate + NADP+ <=> L-Glutamine + 2-Oxoglutarate + NADPH + H+ (R00114, EC 1.4.1.13). Catalysed by glutamate synthase (NADPH) large chain: Metme_1630.
* L-Glutamate <=> L-Glutamyl 5-phosphate. ATP + L-Glutamate <=> ADP + L-Glutamyl 5-phosphate (R00239, EC 2.7.2.11). Catalysed by glutamate 5-kinase: Metme_3335.
* L-Glutamate <=> N-Acetyl-L-glutamate. Acetyl-CoA + L-Glutamate <=> CoA + N-Acetyl-L-glutamate (R00259, EC 2.3.1.1). Catalysed by glutamate N-acetyltransferase / amino-acid N-acetyltransferase: Metme_0466; amino-acid N-acetyltransferase: Metme_3712.
* N-Acetyl-L-glutamate <=> N-Acetyl-L-glutamate 5-phosphate. ATP + N-Acetyl-L-glutamate <=> ADP + N-Acetyl-L-glutamate 5-phosphate (R02649, EC 2.7.2.8). Catalysed by acetylglutamate kinase: Metme_3326.
* Uroporphyrinogen I <=> Coproporphyrinogen I. Uroporphyrinogen I <=> Coproporphyrinogen I + 4 CO2 (R04972, EC 4.1.1.37). Catalysed by uroporphyrinogen decarboxylase: Metme_0424.
* Heme <=> Heme O. Heme + H2O + trans,trans-Farnesyl diphosphate <=> Heme O + Diphosphate (R07411, EC 2.5.1.141). Catalysed by heme o synthase: Metme_4126.
* Heme O <=> Heme A. Heme O + H2O + 2 Acceptor <=> Heme A + 2 Reduced acceptor (R07412, EC 1.17.99.9). Catalysed by heme a synthase: Metme_1917.
* Heme <=> Biliverdin-IX-delta. Heme + 3 Reduced acceptor + 3 Oxygen <=> Biliverdin-IX-delta + CO + Fe2+ + 3 Acceptor + 3 H2O (R11816, EC 1.14.99.58). Catalysed by heme oxygenase (biliverdin-IX-beta and delta-forming): Metme_0957, Metme_4037.
* 3-Phospho-D-glycerate <=> 3-Phospho-D-glyceroyl phosphate. ATP + 3-Phospho-D-glycerate <=> ADP + 3-Phospho-D-glyceroyl phosphate (R01512, EC 2.7.2.3). Catalysed by phosphoglycerate kinase: Metme_0826.
* 3-Phospho-D-glycerate <=> 3-Phosphonooxypyruvate. 3-Phospho-D-glycerate + NAD+ <=> 3-Phosphonooxypyruvate + NADH + H+ (R01513, EC 1.1.1.95). Catalysed by D-3-phosphoglycerate dehydrogenase / 2-oxoglutarate reductase: Metme_1484.
* L-Serine <=> Pyruvate. L-Serine <=> Pyruvate + Ammonia (R00220, EC 4.3.1.17, 4.3.1.19). Catalysed by L-serine dehydratase: Metme_2546; threonine dehydratase: Metme_1135.
* L-Serine <=> O-Phospho-L-serine. O-Phospho-L-serine + H2O <=> L-Serine + Orthophosphate (R00582, EC 3.1.3.3). Catalysed by phosphoserine phosphatase: Metme_1485.
* O-Phospho-L-serine <=> 3-Phosphonooxypyruvate. O-Phospho-L-serine + 2-Oxoglutarate <=> 3-Phosphonooxypyruvate + L-Glutamate (R04173, EC 2.6.1.52). Catalysed by phosphoserine aminotransferase: Metme_1877, Metme_3984.
* L-Homocysteine <=> L-Methionine. 5-Methyltetrahydrofolate + L-Homocysteine <=> Tetrahydrofolate + L-Methionine (R00946, EC 2.1.1.13). Catalysed by 5-methyltetrahydrofolate--homocysteine methyltransferase: Metme_4529.
* 2-(2'-Methylthio)ethylmalic acid <=> 3-(2'-Methylthio)ethylmalic acid (R08620, EC 4.2.1.170). Catalysed by 3-isopropylmalate/(R)-2-methylmalate dehydratase large subunit: Metme_4020.
* 2-Oxo-5-methylthiopentanoic acid <=> Homomethionine. 2-Oxo-5-methylthiopentanoic acid + L-Amino acid <=> Homomethionine + 2-Oxo acid (R08622, EC 2.6.1.-). Catalysed by branched-chain amino acid aminotransferase: Metme_2103, Metme_2569.
* L-Homocysteine <=> L-Methionine. 5-Methyltetrahydropteroyltri-L-glutamate + L-Homocysteine <=> Tetrahydropteroyltri-L-glutamate + L-Methionine (R04405, EC 2.1.1.14). Catalysed by 5-methyltetrahydropteroyltriglutamate--homocysteine methyltransferase: Metme_3116.
* D-Glycerate <=> 2-Phospho-D-glycerate. D-Glycerate + ATP <=> 2-Phospho-D-glycerate + ADP (R08572, EC 2.7.1.165). Catalysed by glycerate 2-kinase: Metme_2716.
* 2-Phospho-D-glycerate <=> Phosphoenolpyruvate. 2-Phospho-D-glycerate <=> Phosphoenolpyruvate + H2O (R00658, EC 4.2.1.11). Catalysed by enolase 1/2/3: Metme_3409.
* 2-Phospho-D-glycerate <=> 3-Phospho-D-glycerate (R01518, EC 5.4.2.12). Catalysed by 2,3-bisphosphoglycerate-independent phosphoglycerate mutase: Metme_2750.
* Ammonia <=> L-Glutamine. L-Glutamine + H2O <=> L-Glutamate + Ammonia (R00256, EC 6.3.5.5). Catalysed by carbamoyl-phosphate synthase large subunit: Metme_3296; carbamoyl-phosphate synthase small subunit: Metme_3297.
* L-Proline <=> (S)-1-Pyrroline-5-carboxylate. L-Proline + NAD+ <=> (S)-1-Pyrroline-5-carboxylate + NADH + H+ (R01248, EC 1.5.1.2). Catalysed by pyrroline-5-carboxylate reductase: Metme_3329.
* L-Proline <=> (S)-1-Pyrroline-5-carboxylate. L-Proline + NADP+ <=> (S)-1-Pyrroline-5-carboxylate + NADPH + H+ (R01251, EC 1.5.1.2). Catalysed by pyrroline-5-carboxylate reductase: Metme_3329.
* L-Proline <=> (S)-1-Pyrroline-5-carboxylate. L-Proline + Quinone <=> (S)-1-Pyrroline-5-carboxylate + Hydroquinone (R01253, EC 1.5.5.2). Catalysed by RHH-type transcriptional regulator, proline utilization regulon repressor / proline dehydrogenase / delta 1-pyrroline-5-carboxylate dehydrogenase: Metme_4105.
* CDP-diacylglycerol <=> Phosphatidylserine. CDP-diacylglycerol + L-Serine <=> CMP + Phosphatidylserine (R01800, EC 2.7.8.8). Catalysed by CDP-diacylglycerol---serine O-phosphatidyltransferase: Metme_0946.
* Phosphatidylserine <=> Phosphatidylethanolamine. Phosphatidylserine <=> Phosphatidylethanolamine + CO2 (R02055, EC 4.1.1.65). Catalysed by phosphatidylserine decarboxylase: Metme_3937.
* Phosphatidate <=> CDP-diacylglycerol. CTP + Phosphatidate <=> Diphosphate + CDP-diacylglycerol (R01799, EC 2.7.7.41). Catalysed by phosphatidate cytidylyltransferase: Metme_1639.
* Phosphatidate <=> 1-Acyl-sn-glycerol 3-phosphate. Phosphatidate + CoA <=> 1-Acyl-sn-glycerol 3-phosphate + Acyl-CoA (R02241, EC 2.3.1.51). Catalysed by 1-acyl-sn-glycerol-3-phosphate acyltransferase: Metme_4537.
* 1,2-Diacyl-sn-glycerol <=> Phosphatidate. ATP + 1,2-Diacyl-sn-glycerol <=> ADP + Phosphatidate (R02240, EC 2.7.1.107). Catalysed by diacylglycerol kinase (ATP): Metme_1838.
* ADP <=> ATP. ATP + NDP <=> ADP + Nucleoside triphosphate (R00331, EC 2.7.4.6). Catalysed by nucleoside-diphosphate kinase: Metme_3940.
* L-Ornithine <=> L-Glutamate 5-semialdehyde. L-Ornithine + 2-Oxoglutarate <=> L-Glutamate 5-semialdehyde + L-Glutamate (R00667, EC 2.6.1.13). Catalysed by ornithine--oxo-acid transaminase: Metme_3476.
* L-Glutamate 5-semialdehyde <=> L-Glutamyl 5-phosphate. L-Glutamate 5-semialdehyde + Orthophosphate + NADP+ <=> L-Glutamyl 5-phosphate + NADPH + H+ (R03313, EC 1.2.1.41). Catalysed by glutamate-5-semialdehyde dehydrogenase: Metme_1612, Metme_4608.
* N-Acetyl-L-glutamate 5-semialdehyde <=> N-Acetyl-L-glutamate 5-phosphate. N-Acetyl-L-glutamate 5-semialdehyde + Orthophosphate + NADP+ <=> N-Acetyl-L-glutamate 5-phosphate + NADPH + H+ (R03443, EC 1.2.1.38). Catalysed by N-acetyl-gamma-glutamyl-phosphate reductase: Metme_0791.
* S-Adenosylmethioninamine + Putrescine <=> Spermidine. S-Adenosylmethioninamine + Putrescine <=> 5'-Methylthioadenosine + Spermidine (R01920, EC 2.5.1.16). Catalysed by spermidine synthase: Metme_0196, Metme_2207.
* sn-Glycerol 3-phosphate <=> Glycerone phosphate. sn-Glycerol 3-phosphate + NAD+ <=> Glycerone phosphate + NADH + H+ (R00842, EC 1.1.1.94). Catalysed by glycerol-3-phosphate dehydrogenase (NAD(P)+): Metme_0270.
* sn-Glycerol 3-phosphate <=> Glycerone phosphate. sn-Glycerol 3-phosphate + NADP+ <=> Glycerone phosphate + NADPH + H+ (R00844, EC 1.1.1.94). Catalysed by glycerol-3-phosphate dehydrogenase (NAD(P)+): Metme_0270.
* sn-Glycerol 3-phosphate <=> 1-Acyl-sn-glycerol 3-phosphate. Acyl phosphate + sn-Glycerol 3-phosphate <=> 1-Acyl-sn-glycerol 3-phosphate + Orthophosphate (R12241, EC 2.3.1.275). Catalysed by acyl phosphate:glycerol-3-phosphate acyltransferase: Metme_0752.
* D-Ribulose 5-phosphate <=> D-Xylulose 5-phosphate (R01529, EC 5.1.3.1). Catalysed by ribulose-phosphate 3-epimerase: Metme_2926.
* 2-Polyprenyl-6-methoxyphenol <=> 2-Polyprenyl-6-methoxy-1,4-benzoquinone. 2-Polyprenyl-6-methoxyphenol + Oxygen <=> 2-Polyprenyl-6-methoxy-1,4-benzoquinone + H2O (R08773, EC 1.14.13.-). Catalysed by 2-octaprenyl-6-methoxyphenol hydroxylase: Metme_0780.
* 2-Polyprenyl-6-methoxy-1,4-benzoquinone <=> 2-Polyprenyl-3-methyl-6-methoxy-1,4-benzoquinone. 2-Polyprenyl-6-methoxy-1,4-benzoquinone + S-Adenosyl-L-methionine <=> 2-Polyprenyl-3-methyl-6-methoxy-1,4-benzoquinone + S-Adenosyl-L-homocysteine (R08774). Catalysed by demethylmenaquinone methyltransferase / 2-methoxy-6-polyprenyl-1,4-benzoquinol methylase: Metme_0893.
* 2-Polyprenyl-3-methyl-6-methoxy-1,4-benzoquinone <=> 2-Polyprenyl-3-methyl-5-hydroxy-6-methoxy-1,4-benzoquinone. 2-Polyprenyl-3-methyl-6-methoxy-1,4-benzoquinone + Reduced acceptor + Oxygen <=> 2-Polyprenyl-3-methyl-5-hydroxy-6-methoxy-1,4-benzoquinone + Acceptor + H2O (R08775, EC 1.14.13.-). Catalysed by 3-demethoxyubiquinol 3-hydroxylase: Metme_1631.
* D-Fructose 1,6-bisphosphate <=> Glycerone phosphate + D-Glyceraldehyde 3-phosphate (R01068, EC 4.1.2.13). Catalysed by fructose-bisphosphate aldolase, class II: Metme_0470, Metme_4075.
* D-Glyceraldehyde 3-phosphate <=> Glycerone phosphate (R01015, EC 5.3.1.1). Catalysed by triosephosphate isomerase (TIM): Metme_3290.
* D-Glyceraldehyde 3-phosphate <=> 3-Phospho-D-glyceroyl phosphate. D-Glyceraldehyde 3-phosphate + Orthophosphate + NAD+ <=> 3-Phospho-D-glyceroyl phosphate + NADH + H+ (R01061, EC 1.2.1.12). Catalysed by glyceraldehyde 3-phosphate dehydrogenase (phosphorylating): Metme_0765, Metme_3735.
* D-Glyceraldehyde 3-phosphate + D-Fructose 6-phosphate <=> D-Erythrose 4-phosphate + D-Xylulose 5-phosphate. D-Fructose 6-phosphate + D-Glyceraldehyde 3-phosphate <=> D-Erythrose 4-phosphate + D-Xylulose 5-phosphate (R01067, EC 2.2.1.1). Catalysed by transketolase: Metme_0743, Metme_4078.
* D-Glyceraldehyde 3-phosphate + Sedoheptulose 7-phosphate <=> D-Xylulose 5-phosphate + D-Ribose 5-phosphate. Sedoheptulose 7-phosphate + D-Glyceraldehyde 3-phosphate <=> D-Ribose 5-phosphate + D-Xylulose 5-phosphate (R01641, EC 2.2.1.1). Catalysed by transketolase: Metme_0743, Metme_4078.
* D-Ribose 5-phosphate <=> 5-Phospho-alpha-D-ribose 1-diphosphate. ATP + D-Ribose 5-phosphate <=> AMP + 5-Phospho-alpha-D-ribose 1-diphosphate (R01049, EC 2.7.6.1). Catalysed by ribose-phosphate pyrophosphokinase: Metme_3833.
* D-Ribose 5-phosphate <=> D-Ribulose 5-phosphate (R01056, EC 5.3.1.6). Catalysed by ribose 5-phosphate isomerase A: Metme_1134, Metme_2563.
* D-Glyceraldehyde 3-phosphate + Sedoheptulose 7-phosphate <=> D-Erythrose 4-phosphate + D-Fructose 6-phosphate. Sedoheptulose 7-phosphate + D-Glyceraldehyde 3-phosphate <=> D-Erythrose 4-phosphate + D-Fructose 6-phosphate (R08575, EC 2.2.1.2). Catalysed by transaldolase: Metme_4076.
* D-Fructose 6-phosphate <=> D-Fructose 1,6-bisphosphate. D-Fructose 1,6-bisphosphate + H2O <=> D-Fructose 6-phosphate + Orthophosphate (R00762, EC 3.1.3.11). Catalysed by fructose-1,6-bisphosphatase I: Metme_1305.
* D-Fructose 6-phosphate <=> D-Fructose 1,6-bisphosphate. Diphosphate + D-Fructose 6-phosphate <=> Orthophosphate + D-Fructose 1,6-bisphosphate (R00764, EC 2.7.1.90). Catalysed by diphosphate-dependent phosphofructokinase: Metme_0798.
* 2-Oxoadipate <=> Glutaryl-CoA. 2-Oxoadipate + CoA + NAD+ <=> Glutaryl-CoA + CO2 + NADH + H+ (R01933, EC 1.2.1.-). Catalysed by dihydrolipoyl dehydrogenase: Metme_4454; 2-oxoglutarate dehydrogenase E2 component (dihydrolipoamide succinyltransferase): Metme_1899.
* Deacetylcephalosporin C <=> Cephalosporin C. Cephalosporin C + H2O <=> Deacetylcephalosporin C + Acetate (R03062, EC 3.1.1.41). Catalysed by cephalosporin-C deacetylase: Metme_1885.
* Indole <=> L-Tryptophan. L-Serine + Indole <=> L-Tryptophan + H2O (R00674, EC 4.2.1.20). Catalysed by tryptophan synthase alpha chain: Metme_0606; tryptophan synthase beta chain: Metme_0605.
* S-Adenosyl-L-methionine <=> S-Adenosylmethioninamine. S-Adenosyl-L-methionine + H+ <=> S-Adenosylmethioninamine + CO2 (R00178, EC 4.1.1.50). Catalysed by S-adenosylmethionine decarboxylase: Metme_4443.
* L-Arginine <=> Agmatine. L-Arginine <=> Agmatine + CO2 (R00566, EC 4.1.1.19). Catalysed by arginine decarboxylase: Metme_0197.
* Prephenate <=> 3-(4-Hydroxyphenyl)pyruvate. Prephenate + NAD+ <=> 3-(4-Hydroxyphenyl)pyruvate + CO2 + NADH + H+ (R01728, EC 1.3.1.12). Catalysed by prephenate dehydrogenase: Metme_1880.
* Isocitrate <=> 2-Oxoglutarate. Isocitrate + NAD+ <=> 2-Oxoglutarate + CO2 + NADH + H+ (R00709, EC 1.1.1.41). Catalysed by isocitrate dehydrogenase (NAD+): Metme_2550.
* Isocitrate <=> Oxalosuccinate. Isocitrate + NADP+ <=> Oxalosuccinate + NADPH + H+ (R01899, EC 1.1.1.42). Catalysed by isocitrate dehydrogenase: Metme_4271.
* Oxalosuccinate <=> 2-Oxoglutarate. Oxalosuccinate <=> 2-Oxoglutarate + CO2 (R00268, EC 1.1.1.42). Catalysed by isocitrate dehydrogenase: Metme_4271.
* (S)-Malate <=> Fumarate. (S)-Malate <=> Fumarate + H2O (R01082, EC 4.2.1.2). Catalysed by fumarate hydratase, class I: Metme_4526.
* D-Glucose 1-phosphate <=> alpha-D-Glucose 6-phosphate (R00959, EC 5.4.2.2). Catalysed by phosphoglucomutase: Metme_0377; phosphomannomutase / phosphoglucomutase: Metme_3325.
* alpha-D-Glucose 6-phosphate <=> beta-D-Glucose 6-phosphate (R02739, EC 5.1.3.15, 5.3.1.9). Catalysed by glucose-6-phosphate 1-epimerase: Metme_4466; glucose-6-phosphate isomerase: Metme_0451, Metme_0650.
* beta-D-Glucose 6-phosphate <=> D-Glucono-1,5-lactone 6-phosphate. beta-D-Glucose 6-phosphate + NADP+ <=> D-Glucono-1,5-lactone 6-phosphate + NADPH + H+ (R02736, EC 1.1.1.363, 1.1.1.49). Catalysed by glucose-6-phosphate 1-dehydrogenase: Metme_0553, Metme_0649, Metme_0813, Metme_2910.
* D-Glucono-1,5-lactone 6-phosphate <=> 6-Phospho-D-gluconate. D-Glucono-1,5-lactone 6-phosphate + H2O <=> 6-Phospho-D-gluconate (R02035, EC 3.1.1.31). Catalysed by 6-phosphogluconolactonase: Metme_2911; 6-phosphogluconolactonase: Metme_0183.
* 6-Phospho-D-gluconate <=> D-Ribulose 5-phosphate. 6-Phospho-D-gluconate + NADP+ <=> D-Ribulose 5-phosphate + CO2 + NADPH + H+ (R01528, EC 1.1.1.44). Catalysed by 6-phosphogluconate dehydrogenase: Metme_0651, Metme_2919.
* 6-Phospho-D-gluconate <=> D-Ribulose 5-phosphate. 6-Phospho-D-gluconate + NAD+ <=> D-Ribulose 5-phosphate + CO2 + NADH + H+ (R10221, EC 1.1.1.343). Catalysed by 6-phosphogluconate dehydrogenase: Metme_0651, Metme_2919.
* beta-D-Glucose 6-phosphate <=> D-Glucono-1,5-lactone 6-phosphate. beta-D-Glucose 6-phosphate + NAD+ <=> D-Glucono-1,5-lactone 6-phosphate + NADH + H+ (R10907, EC 1.1.1.363). Catalysed by glucose-6-phosphate 1-dehydrogenase: Metme_0553, Metme_0649, Metme_0813, Metme_2910.
* alpha-D-Glucose 6-phosphate <=> beta-D-Fructose 6-phosphate (R02740, EC 5.3.1.9). Catalysed by glucose-6-phosphate isomerase: Metme_0451, Metme_0650.
* alpha-D-Glucose 6-phosphate <=> D-Fructose 6-phosphate (R13199, EC 5.3.1.9). Catalysed by glucose-6-phosphate isomerase: Metme_0451, Metme_0650.
* D-Glucose 1-phosphate <=> D-Glucose 6-phosphate (R08639, EC 5.4.2.2). Catalysed by phosphoglucomutase: Metme_0377; phosphomannomutase / phosphoglucomutase: Metme_3325.
* D-Glucose 6-phosphate <=> D-Glucose. ATP + D-Glucose <=> ADP + D-Glucose 6-phosphate (R00299, EC 2.7.1.2). Catalysed by glucokinase: Metme_4375.
* D-Glucose 6-phosphate <=> D-Fructose 6-phosphate (R00771, EC 5.3.1.9). Catalysed by glucose-6-phosphate isomerase: Metme_0451, Metme_0650.
* 1D-myo-Inositol 3-phosphate <=> myo-Inositol. 1D-myo-Inositol 3-phosphate + H2O <=> myo-Inositol + Orthophosphate (R01187, EC 3.1.3.25). Catalysed by myo-inositol-1(or 4)-monophosphatase: Metme_1099, Metme_2940, Metme_3920.
* Starch <=> D-Glucose 1-phosphate. Starch + Orthophosphate <=> Amylose + D-Glucose 1-phosphate (R02111, EC 2.4.1.1). Catalysed by glycogen phosphorylase: Metme_0783; 4-alpha-glucanotransferase: Metme_1516.
* L-Homoserine <=> O-Succinyl-L-homoserine. Succinyl-CoA + L-Homoserine <=> CoA + O-Succinyl-L-homoserine (R01777, EC 2.3.1.46). Catalysed by homoserine O-succinyltransferase/O-acetyltransferase: Metme_0886.
* Succinate <=> Succinyl-CoA. ATP + Succinate + CoA <=> ADP + Orthophosphate + Succinyl-CoA (R00405, EC 6.2.1.5). Catalysed by succinyl-CoA synthetase alpha subunit: Metme_0541; succinyl-CoA synthetase beta subunit: Metme_0542.
* Succinate <=> Fumarate. Quinone + Succinate <=> Hydroquinone + Fumarate (R02164, EC 1.3.5.1). Catalysed by succinate dehydrogenase flavoprotein subunit: Metme_2141; succinate dehydrogenase iron-sulfur subunit: Metme_2142; succinate dehydrogenase cytochrome b subunit: Metme_2139; succinate dehydrogenase membrane anchor subunit: Metme_2140.
* L-Threonine <=> Glycine. L-Threonine <=> Glycine + Acetaldehyde (R00751, EC 4.1.2.48). Catalysed by threonine aldolase: Metme_0476.
* L-Threonine <=> 2-Oxobutanoate. L-Threonine <=> 2-Oxobutanoate + Ammonia (R00996, EC 4.3.1.19). Catalysed by threonine dehydratase: Metme_1135.
* Penicillin <=> 6-Aminopenicillanate. Penicillin + H2O <=> Carboxylate + 6-Aminopenicillanate (R02170, EC 3.5.1.11). Catalysed by penicillin G amidase: Metme_2409, Metme_3536.
* Fe-coproporphyrin III <=> Coproporphyrin III. Fe-coproporphyrin III + 2 H+ <=> Coproporphyrin III + Fe2+ (R11329, EC 4.99.1.9). Catalysed by protoporphyrin/coproporphyrin ferrochelatase: Metme_1078.
* Aminofructose 6-phosphate <=> Iminoerythrose 4-phosphate. Aminofructose 6-phosphate + D-Ribose 5-phosphate <=> Iminoerythrose 4-phosphate + Sedoheptulose 7-phosphate (R06590, EC 2.2.1.1). Catalysed by transketolase: Metme_0743, Metme_4078.
* 4,4'-Diaponeurosporene <=> 4,4'-Diaponeurosporenic acid. 4,4'-Diaponeurosporene + 3 Reduced acceptor + 3 Oxygen <=> 4,4'-Diaponeurosporenic acid + 3 Acceptor + 4 H2O (R07654). Catalysed by diapolycopene oxygenase: Metme_3774.
* 4,4'-Diaponeurosporene <=> 4,4'-Diapolycopene. 4,4'-Diaponeurosporene + FAD <=> 4,4'-Diapolycopene + FADH2 (R09746, EC 1.3.8.2). Catalysed by 4,4'-diapophytoene desaturase: Metme_3722, Metme_3772.
* 4,4'-Diapolycopene <=> 4,4'-Diapolycopenedial. 4,4'-Diapolycopene + 4 Reduced acceptor + 4 Oxygen <=> 4,4'-Diapolycopenedial + 4 Acceptor + 6 H2O (R09671, EC 1.14.99.44). Catalysed by diapolycopene oxygenase: Metme_3774.
* 4,4'-Diapolycopenedial <=> 4,4'-Diapolycopene-4,4'-dioate. 4,4'-Diapolycopenedial + 2 H2O + 2 Acceptor <=> 4,4'-Diapolycopene-4,4'-dioate + 2 Reduced acceptor (R11914, EC 1.2.99.10). Catalysed by 4,4'-diapolycopenoate synthase: Metme_3773.
* AMP <=> ADP. ATP + AMP <=> 2 ADP (R00127, EC 2.7.4.3). Catalysed by adenylate kinase: Metme_4019.
* IMP <=> 1-(5'-Phosphoribosyl)-5-formamido-4-imidazolecarboxamide. IMP + H2O <=> 1-(5'-Phosphoribosyl)-5-formamido-4-imidazolecarboxamide (R01127, EC 3.5.4.10). Catalysed by phosphoribosylaminoimidazolecarboxamide formyltransferase / IMP cyclohydrolase: Metme_1471.
* IMP <=> Xanthosine 5'-phosphate. IMP + NAD+ + H2O <=> Xanthosine 5'-phosphate + NADH + H+ (R01130, EC 1.1.1.205). Catalysed by IMP dehydrogenase: Metme_0402.
* Xanthosine 5'-phosphate <=> Xanthine. Xanthosine 5'-phosphate + Diphosphate <=> Xanthine + 5-Phospho-alpha-D-ribose 1-diphosphate (R02142, EC 2.4.2.8). Catalysed by hypoxanthine phosphoribosyltransferase: Metme_2294.
* Xanthosine 5'-phosphate <=> Xanthosine. Xanthosine 5'-phosphate + H2O <=> Xanthosine + Orthophosphate (R02719, EC 3.1.3.5). Catalysed by 5'-nucleotidase: Metme_1647, Metme_4298; 5'/3'-nucleotidase: Metme_4028.
* Xanthosine <=> Xanthine. Xanthosine + Orthophosphate <=> Xanthine + alpha-D-Ribose 1-phosphate (R02297, EC 2.4.2.1). Catalysed by purine/pyrimidine-nucleoside phosphorylase: Metme_2595.
* L-Asparagine <=> L-Aspartate. L-Asparagine + H2O <=> L-Aspartate + Ammonia (R00485, EC 3.5.1.1). Catalysed by L-asparaginase: Metme_4552.
* Sulfate <=> Adenylyl sulfate. ATP + Sulfate <=> Diphosphate + Adenylyl sulfate (R00529, EC 2.7.7.4). Catalysed by sulfate adenylyltransferase subunit 1: Metme_0519; sulfate adenylyltransferase subunit 2: Metme_0520.
* L-Asparagine <=> L-Aspartate. ATP + L-Aspartate + L-Glutamine + H2O <=> AMP + Diphosphate + L-Asparagine + L-Glutamate (R00578, EC 6.3.5.4). Catalysed by asparagine synthase (glutamine-hydrolysing): Metme_1166, Metme_1169, Metme_1336, Metme_1344, Metme_3219, Metme_3628, Metme_3652, Metme_3666.
* Ethanol <=> Acetaldehyde. Ethanol + NADP+ <=> Acetaldehyde + NADPH + H+ (R00746, EC 1.1.1.2). Catalysed by alcohol dehydrogenase (NADP+): Metme_1509.
* 5-Phosphoribosylamine <=> 5-Phospho-alpha-D-ribose 1-diphosphate. 5-Phosphoribosylamine + Diphosphate + L-Glutamate <=> L-Glutamine + 5-Phospho-alpha-D-ribose 1-diphosphate + H2O (R01072, EC 2.4.2.14). Catalysed by amidophosphoribosyltransferase: Metme_0611.
* L-Leucine <=> 4-Methyl-2-oxopentanoate. L-Leucine + 2-Oxoglutarate <=> 4-Methyl-2-oxopentanoate + L-Glutamate (R01090, EC 2.6.1.42). Catalysed by branched-chain amino acid aminotransferase: Metme_2103, Metme_2569.
* Butanoyl-CoA <=> Crotonoyl-CoA. Butanoyl-CoA + NAD+ <=> Crotonoyl-CoA + NADH + H+ (R01171, EC 1.3.1.44). Catalysed by enoyl-[acyl-carrier protein] reductase / trans-2-enoyl-CoA reductase (NAD+): Metme_3885.
* beta-D-Glucose <=> beta-D-Glucose 6-phosphate. ATP + beta-D-Glucose <=> ADP + beta-D-Glucose 6-phosphate (R01600, EC 2.7.1.2). Catalysed by glucokinase: Metme_4375.
* beta-D-Glucose <=> beta-D-Glucose 6-phosphate. Polyphosphate + beta-D-Glucose <=> Polyphosphate + beta-D-Glucose 6-phosphate (R02187, EC 2.7.1.63). Catalysed by polyphosphate glucokinase: Metme_3726.
* alpha-D-Glucose <=> alpha-D-Glucose 6-phosphate. ATP + alpha-D-Glucose <=> ADP + alpha-D-Glucose 6-phosphate (R01786, EC 2.7.1.2). Catalysed by glucokinase: Metme_4375.
* alpha-D-Glucose <=> alpha-D-Glucose 6-phosphate. Polyphosphate + alpha-D-Glucose <=> Polyphosphate + alpha-D-Glucose 6-phosphate (R02189, EC 2.7.1.63). Catalysed by polyphosphate glucokinase: Metme_3726.
* N-Acetylornithine <=> N-Acetyl-L-glutamate 5-semialdehyde. N-Acetylornithine + 2-Oxoglutarate <=> N-Acetyl-L-glutamate 5-semialdehyde + L-Glutamate (R02283, EC 2.6.1.11). Catalysed by acetylornithine/N-succinyldiaminopimelate aminotransferase: Metme_2556.
* Prunasin <=> Mandelonitrile. Prunasin + H2O <=> Mandelonitrile + D-Glucose (R02558, EC 3.2.1.21). Catalysed by beta-glucosidase: Metme_3603.
* Prunasin <=> Amygdalin. Prunasin + D-Glucose <=> Amygdalin + H2O (R02985, EC 3.2.1.21). Catalysed by beta-glucosidase: Metme_3603.
* 5-Phosphoribosylamine <=> 5'-Phosphoribosylglycinamide. ATP + 5-Phosphoribosylamine + Glycine <=> ADP + Orthophosphate + 5'-Phosphoribosylglycinamide (R04144, EC 6.3.4.13). Catalysed by phosphoribosylamine---glycine ligase: Metme_0635.
* 5'-Phosphoribosyl-N-formylglycinamide <=> 2-(Formamido)-N1-(5'-phosphoribosyl)acetamidine. ATP + 5'-Phosphoribosyl-N-formylglycinamide + L-Glutamine + H2O <=> ADP + Orthophosphate + 2-(Formamido)-N1-(5'-phosphoribosyl)acetamidine + L-Glutamate (R04463, EC 6.3.5.3). Catalysed by phosphoribosylformylglycinamidine synthase: Metme_2830.
* 2-(Formamido)-N1-(5'-phosphoribosyl)acetamidine <=> Aminoimidazole ribotide. ATP + 2-(Formamido)-N1-(5'-phosphoribosyl)acetamidine <=> ADP + Orthophosphate + Aminoimidazole ribotide (R04208, EC 6.3.3.1). Catalysed by phosphoribosylformylglycinamidine cyclo-ligase: Metme_0867.
* Aminoimidazole ribotide <=> 5-Carboxyamino-1-(5-phospho-D-ribosyl)imidazole. ATP + Aminoimidazole ribotide + HCO3- <=> ADP + Orthophosphate + 5-Carboxyamino-1-(5-phospho-D-ribosyl)imidazole (R07404, EC 6.3.4.18). Catalysed by 5-(carboxyamino)imidazole ribonucleotide synthase: Metme_2359.
* 5-Carboxyamino-1-(5-phospho-D-ribosyl)imidazole <=> 1-(5-Phospho-D-ribosyl)-5-amino-4-imidazolecarboxylate (R07405, EC 5.4.99.18). Catalysed by 5-(carboxyamino)imidazole ribonucleotide mutase: Metme_2358.
* 1-(5-Phospho-D-ribosyl)-5-amino-4-imidazolecarboxylate <=> 1-(5'-Phosphoribosyl)-5-amino-4-(N-succinocarboxamide)-imidazole. ATP + 1-(5-Phospho-D-ribosyl)-5-amino-4-imidazolecarboxylate + L-Aspartate <=> ADP + Orthophosphate + 1-(5'-Phosphoribosyl)-5-amino-4-(N-succinocarboxamide)-imidazole (R04591, EC 6.3.2.6). Catalysed by phosphoribosylaminoimidazole-succinocarboxamide synthase: Metme_0716.
* 1-(5'-Phosphoribosyl)-5-amino-4-(N-succinocarboxamide)-imidazole <=> 1-(5'-Phosphoribosyl)-5-amino-4-imidazolecarboxamide. 1-(5'-Phosphoribosyl)-5-amino-4-(N-succinocarboxamide)-imidazole <=> Fumarate + 1-(5'-Phosphoribosyl)-5-amino-4-imidazolecarboxamide (R04559, EC 4.3.2.2). Catalysed by adenylosuccinate lyase: Metme_3053.
* 1-(5'-Phosphoribosyl)-5-amino-4-imidazolecarboxamide <=> 1-(5'-Phosphoribosyl)-5-formamido-4-imidazolecarboxamide. 10-Formyltetrahydrofolate + 1-(5'-Phosphoribosyl)-5-amino-4-imidazolecarboxamide <=> Tetrahydrofolate + 1-(5'-Phosphoribosyl)-5-formamido-4-imidazolecarboxamide (R04560, EC 2.1.2.3). Catalysed by phosphoribosylaminoimidazolecarboxamide formyltransferase / IMP cyclohydrolase: Metme_1471.
* 5'-Phosphoribosylglycinamide <=> 5'-Phosphoribosyl-N-formylglycinamide. Formate + ATP + 5'-Phosphoribosylglycinamide <=> ADP + Orthophosphate + 5'-Phosphoribosyl-N-formylglycinamide (R06974, EC 6.3.1.21). Catalysed by phosphoribosylglycinamide formyltransferase 2: Metme_1080.
* 2-Octaprenyl-6-methoxy-1,4-benzoquinone <=> 2-Octaprenyl-3-methyl-6-methoxy-1,4-benzoquinone. 2-Octaprenyl-6-methoxy-1,4-benzoquinone + S-Adenosyl-L-methionine <=> 2-Octaprenyl-3-methyl-6-methoxy-1,4-benzoquinone + S-Adenosyl-L-homocysteine (R04990). Catalysed by demethylmenaquinone methyltransferase / 2-methoxy-6-polyprenyl-1,4-benzoquinol methylase: Metme_0893.
* 2-Octaprenyl-3-methyl-5-hydroxy-6-methoxy-1,4-benzoquinone <=> Ubiquinone-8. 2-Octaprenyl-3-methyl-5-hydroxy-6-methoxy-1,4-benzoquinone + S-Adenosyl-L-methionine <=> Ubiquinone-8 + S-Adenosyl-L-homocysteine (R05614, EC 2.1.1.64). Catalysed by 2-polyprenyl-6-hydroxyphenyl methylase / 3-demethylubiquinone-9 3-methyltransferase: Metme_2962.
* Diplopterol <=> Squalene. Squalene + H2O <=> Diplopterol (R07323, EC 4.2.1.129). Catalysed by squalene-hopene/tetraprenyl-beta-curcumene cyclase: Metme_2461, Metme_3474.
* Ethanol <=> Acetaldehyde. Ethanol + 2 Ferricytochrome cL <=> Acetaldehyde + 2 Ferrocytochrome cL + 2 H+ (R09127, EC 1.1.2.7). Catalysed by methanol dehydrogenase (cytochrome c) subunit 1: Metme_4317; methanol dehydrogenase (cytochrome c) subunit 2: Metme_4320.
* UDP-glucose <=> D-Glucose 1-phosphate. UTP + D-Glucose 1-phosphate <=> Diphosphate + UDP-glucose (R00289, EC 2.7.7.9). Catalysed by UTP--glucose-1-phosphate uridylyltransferase: Metme_0633.
* D-Fructose <=> D-Fructose 6-phosphate. ATP + D-Fructose <=> ADP + D-Fructose 6-phosphate (R00760, EC 2.7.1.4). Catalysed by fructokinase: Metme_0593.
* UDP-glucose <=> Sucrose 6'-phosphate. UDP-glucose + D-Fructose 6-phosphate <=> UDP + Sucrose 6'-phosphate (R00766, EC 2.4.1.14). Catalysed by sucrose-phosphate synthase: Metme_0591.
* Enzyme N6-(dihydrolipoyl)lysine + NAD+ <=> Enzyme N6-(lipoyl)lysine + NADH + H+ (R07618, EC 1.8.1.4). Catalysed by dihydrolipoyl dehydrogenase: Metme_4454.

[Other genes on the map]
* Metme_2200: pyruvate, phosphate dikinase [K01006; EC 2.7.9.1]
* Metme_1440: Rhodanese-like protein [K02439; EC 2.8.1.1]
* Metme_1086: Phosphate acyltransferase [K03621; EC 2.3.1.274]
* Metme_1370: N-carbamoylputrescine amidase [K12251; EC 3.5.1.53]
* Metme_3395: IucA/IucC family protein [K28704; EC 6.3.2.-]
* Metme_3396: Diaminopimelate decarboxylase [K28705; EC 4.1.1.-]

[Modules complete in this genome]
* Valine/isoleucine biosynthesis, pyruvate => valine / 2-oxobutanoate => isoleucine (M00019)
* Cysteine biosynthesis, serine => cysteine (M00021)
* Shikimate pathway, phosphoenolpyruvate + erythrose-4P => chorismate (M00022)
* Tryptophan biosynthesis, chorismate => tryptophan (M00023)
* Histidine biosynthesis, PRPP => histidine (M00026)
* Pantothenate biosynthesis, valine/L-aspartate => pantothenate (M00119)
* Heme biosynthesis, plants and bacteria, glutamate => heme (M00121)
* Leucine biosynthesis, 2-oxoisovalerate => 2-oxoisocaproate (M00432)
* Siroheme biosynthesis, glutamyl-tRNA => siroheme (M00846)
* dTDP-L-Rha biosynthesis, Glc-1P => dTDP-L-Rha (M00793)

[Related pathways]
* Glycolysis / Gluconeogenesis; Citrate cycle (TCA cycle); Pentose phosphate pathway; Ascorbate and aldarate metabolism; Ubiquinone and other terpenoid-quinone biosynthesis; Arginine biosynthesis; Purine metabolism; Alanine, aspartate and glutamate metabolism; Glycine, serine and threonine metabolism; Monobactam biosynthesis; Cysteine and methionine metabolism; Valine, leucine and isoleucine degradation; Valine, leucine and isoleucine biosynthesis; Lysine biosynthesis; Penicillin and cephalosporin biosynthesis; Carbapenem biosynthesis; Histidine metabolism; Tryptophan metabolism; Phenylalanine, tyrosine and tryptophan biosynthesis; Novobiocin biosynthesis; Cyanoamino acid metabolism; Starch and sucrose metabolism; Streptomycin biosynthesis; Polyketide sugar unit biosynthesis; Acarbose and validamycin biosynthesis; Glycerolipid metabolism; Glycerophospholipid metabolism; Glyoxylate and dicarboxylate metabolism; Butanoate metabolism; Riboflavin metabolism; Pantothenate and CoA biosynthesis; Porphyrin metabolism; Terpenoid backbone biosynthesis; Carotenoid biosynthesis; Sesquiterpenoid and triterpenoid biosynthesis; Biosynthesis of various siderophores; Biosynthesis of various plant secondary metabolites
